One subsystem of SRR9206445.asm1 (Gibbons-Lab/2021_microbiome_course_data), a genome-scale metabolic model of an organism or community that the file does not name: 5 reactions and 3 genes.
The model file names no subsystems; reactions are grouped by the subsystem or pathway that their identifiers have in BiGG, VMH, KEGG or MetaCyc, so a group may be only a fragment of its pathway.

- 5-amino-1-(5-phospho-D-ribosyl)imidazole + 2 H+ => 4-Amino-5-hydroxymethyl-2-methylpyrimidine + Glycolaldehyde + Phosphate in the cytosol. 4 amino 5 hydroxymethyl 2 methylpyrimidine synthetase, encoded by k141_58_6.
- H2O + Thiamin monophosphate => Phosphate + Thiamin in the cytosol. Thiamin phosphatase (EC 3.1.3.2), no gene assigned.
- ATP + Thiamin => AMP + H+ + Thiamine diphosphate in the cytosol. Thiamine diphosphokinase (EC 2.7.6.2), encoded by k141_111_7.
- H2O + Thiamin => 4-Amino-5-hydroxymethyl-2-methylpyrimidine + 4-Methyl-5-(2-hydroxyethyl)-thiazole + H+ in the cytosol. Thiaminase (EC 3.5.99.2), no gene assigned.
- L-Cysteine + 1-deoxy-D-xylulose + Oxidized ferredoxin + L-Tyrosine => 4-Hydroxy-benzyl alcohol + 4-Methyl-5-(2-hydroxyethyl)-thiazole + CO2 + Reduced ferredoxin + H2O + 2 H+ + Ammonium + Pyruvate in the cytosol. Thiazole synthesis from xylulose, encoded by k141_58_7.

Subsystem: Thiamine metabolism